Pathway: Fatty acid metabolism - Streptococcus iniae ISET0901
KEGG pathway siq01212
Organism: Streptococcus iniae ISET0901 (Prokaryotes > Bacteria > Bacilli > Streptococcus)
Genes are placed on KEGG's reference pathway by orthology. The organism may not use every step.
Class: Pathway map

Fatty acid biosynthesis, elongation (module M00083, complete in this genome):
1) Acetyl-[acyl-carrier protein] + Malonyl-[acyl-carrier protein] => Acetoacetyl-[acp]. Acetyl-[acyl-carrier protein] + Malonyl-[acyl-carrier protein] <=> Acetoacetyl-[acp] + CO2 + Acyl-carrier protein (R04355, EC 2.3.1.179). Catalysed by 3-oxoacyl-[acyl-carrier-protein] synthase II: DQ08_08200.
2) Acetoacetyl-[acp] => (3R)-3-Hydroxybutanoyl-[acyl-carrier protein]. (3R)-3-Hydroxybutanoyl-[acyl-carrier protein] + NADP+ <=> Acetoacetyl-[acp] + NADPH + H+ (R04533, EC 1.1.1.100). Catalysed by 3-oxoacyl-[acyl-carrier protein] reductase: fabG (DQ08_07010), DQ08_08205.
3) (3R)-3-Hydroxybutanoyl-[acyl-carrier protein] => But-2-enoyl-[acyl-carrier protein]. (3R)-3-Hydroxybutanoyl-[acyl-carrier protein] <=> But-2-enoyl-[acyl-carrier protein] + H2O (R04428, EC 4.2.1.59). Catalysed by 3-hydroxyacyl-[acyl-carrier-protein] dehydratase: DQ08_08190.
4) But-2-enoyl-[acyl-carrier protein] => Butyryl-[acp]. Butyryl-[acp] + NAD+ <=> But-2-enoyl-[acyl-carrier protein] + NADH + H+ (R04429, EC 1.3.1.9). Catalysed by enoyl-[acyl-carrier protein] reductase II: DQ08_08215.
5) Butyryl-[acp] + Malonyl-[acyl-carrier protein] => 3-Oxohexanoyl-[acp]. Butyryl-[acp] + Malonyl-[acyl-carrier protein] <=> 3-Oxohexanoyl-[acp] + CO2 + Acyl-carrier protein (R04952, EC 2.3.1.179). Catalysed by 3-oxoacyl-[acyl-carrier-protein] synthase II: DQ08_08200.
6) 3-Oxohexanoyl-[acp] => (3R)-3-Hydroxyhexanoyl-[acyl-carrier protein]. (3R)-3-Hydroxyhexanoyl-[acyl-carrier protein] + NADP+ <=> 3-Oxohexanoyl-[acp] + NADPH + H+ (R04953, EC 1.1.1.100). Catalysed by 3-oxoacyl-[acyl-carrier protein] reductase: fabG, DQ08_08205.
7) (3R)-3-Hydroxyhexanoyl-[acyl-carrier protein] => trans-Hex-2-enoyl-[acp]. (3R)-3-Hydroxyhexanoyl-[acyl-carrier protein] <=> trans-Hex-2-enoyl-[acp] + H2O (R04954, EC 4.2.1.59). Catalysed by 3-hydroxyacyl-[acyl-carrier-protein] dehydratase: DQ08_08190.
8) trans-Hex-2-enoyl-[acp] => Hexanoyl-[acp]. Hexanoyl-[acp] + NAD+ <=> trans-Hex-2-enoyl-[acp] + NADH + H+ (R04955, EC 1.3.1.9). Catalysed by enoyl-[acyl-carrier protein] reductase II: DQ08_08215.
9) Hexanoyl-[acp] + Malonyl-[acyl-carrier protein] => 3-Oxooctanoyl-[acp]. Hexanoyl-[acp] + Malonyl-[acyl-carrier protein] <=> 3-Oxooctanoyl-[acp] + CO2 + Acyl-carrier protein (R04957, EC 2.3.1.179). Catalysed by 3-oxoacyl-[acyl-carrier-protein] synthase II: DQ08_08200.
10) 3-Oxooctanoyl-[acp] => (3R)-3-Hydroxyoctanoyl-[acyl-carrier protein]. (3R)-3-Hydroxyoctanoyl-[acyl-carrier protein] + NADP+ <=> 3-Oxooctanoyl-[acp] + NADPH + H+ (R04536, EC 1.1.1.100). Catalysed by 3-oxoacyl-[acyl-carrier protein] reductase: fabG, DQ08_08205.
11) (3R)-3-Hydroxyoctanoyl-[acyl-carrier protein] => trans-Oct-2-enoyl-[acp]. (3R)-3-Hydroxyoctanoyl-[acyl-carrier protein] <=> trans-Oct-2-enoyl-[acp] + H2O (R04537, EC 4.2.1.59). Catalysed by 3-hydroxyacyl-[acyl-carrier-protein] dehydratase: DQ08_08190.
12) trans-Oct-2-enoyl-[acp] => Octanoyl-[acp]. Octanoyl-[acp] + NAD+ <=> trans-Oct-2-enoyl-[acp] + NADH + H+ (R04958, EC 1.3.1.9). Catalysed by enoyl-[acyl-carrier protein] reductase II: DQ08_08215.
13) Octanoyl-[acp] + Malonyl-[acyl-carrier protein] => 3-Oxodecanoyl-[acp]. Octanoyl-[acp] + Malonyl-[acyl-carrier protein] <=> 3-Oxodecanoyl-[acp] + CO2 + Acyl-carrier protein (R04960, EC 2.3.1.179). Catalysed by 3-oxoacyl-[acyl-carrier-protein] synthase II: DQ08_08200.
14) 3-Oxodecanoyl-[acp] => (3R)-3-Hydroxydecanoyl-[acyl-carrier protein]. (3R)-3-Hydroxydecanoyl-[acyl-carrier protein] + NADP+ <=> 3-Oxodecanoyl-[acp] + NADPH (R04534, EC 1.1.1.100). Catalysed by 3-oxoacyl-[acyl-carrier protein] reductase: fabG, DQ08_08205.
15) (3R)-3-Hydroxydecanoyl-[acyl-carrier protein] => trans-Dec-2-enoyl-[acp]. (3R)-3-Hydroxydecanoyl-[acyl-carrier protein] <=> trans-Dec-2-enoyl-[acp] + H2O (R04535, EC 4.2.1.59). Catalysed by 3-hydroxyacyl-[acyl-carrier-protein] dehydratase: DQ08_08190.
16) trans-Dec-2-enoyl-[acp] => Decanoyl-[acp]. Decanoyl-[acp] + NAD+ <=> trans-Dec-2-enoyl-[acp] + NADH + H+ (R04961, EC 1.3.1.9). Catalysed by enoyl-[acyl-carrier protein] reductase II: DQ08_08215.
17) Decanoyl-[acp] + Malonyl-[acyl-carrier protein] => 3-Oxododecanoyl-[acp]. Decanoyl-[acp] + Malonyl-[acyl-carrier protein] <=> 3-Oxododecanoyl-[acp] + CO2 + Acyl-carrier protein (R04963, EC 2.3.1.179). Catalysed by 3-oxoacyl-[acyl-carrier-protein] synthase II: DQ08_08200.
18) 3-Oxododecanoyl-[acp] => (3R)-3-Hydroxydodecanoyl-[acyl-carrier protein]. (3R)-3-Hydroxydodecanoyl-[acyl-carrier protein] + NADP+ <=> 3-Oxododecanoyl-[acp] + NADPH + H+ (R04964, EC 1.1.1.100). Catalysed by 3-oxoacyl-[acyl-carrier protein] reductase: fabG, DQ08_08205.
19) (3R)-3-Hydroxydodecanoyl-[acyl-carrier protein] => trans-Dodec-2-enoyl-[acp]. (3R)-3-Hydroxydodecanoyl-[acyl-carrier protein] <=> trans-Dodec-2-enoyl-[acp] + H2O (R04965, EC 4.2.1.59). Catalysed by 3-hydroxyacyl-[acyl-carrier-protein] dehydratase: DQ08_08190.
20) trans-Dodec-2-enoyl-[acp] => Dodecanoyl-[acyl-carrier protein]. Dodecanoyl-[acyl-carrier protein] + NAD+ <=> trans-Dodec-2-enoyl-[acp] + NADH + H+ (R04724, EC 1.3.1.9). Catalysed by enoyl-[acyl-carrier protein] reductase II: DQ08_08215.
21) Dodecanoyl-[acyl-carrier protein] + Malonyl-[acyl-carrier protein] => 3-Oxotetradecanoyl-[acp]. Dodecanoyl-[acyl-carrier protein] + Malonyl-[acyl-carrier protein] <=> 3-Oxotetradecanoyl-[acp] + CO2 + Acyl-carrier protein (R04726, EC 2.3.1.179). Catalysed by 3-oxoacyl-[acyl-carrier-protein] synthase II: DQ08_08200.
22) 3-Oxotetradecanoyl-[acp] => (3R)-3-Hydroxytetradecanoyl-[acyl-carrier protein]. (3R)-3-Hydroxytetradecanoyl-[acyl-carrier protein] + NADP+ <=> 3-Oxotetradecanoyl-[acp] + NADPH + H+ (R04566, EC 1.1.1.100). Catalysed by 3-oxoacyl-[acyl-carrier protein] reductase: fabG, DQ08_08205.
23) (3R)-3-Hydroxytetradecanoyl-[acyl-carrier protein] => trans-Tetradec-2-enoyl-[acp]. (3R)-3-Hydroxytetradecanoyl-[acyl-carrier protein] <=> trans-Tetradec-2-enoyl-[acp] + H2O (R04568, EC 4.2.1.59). Catalysed by 3-hydroxyacyl-[acyl-carrier-protein] dehydratase: DQ08_08190.
24) trans-Tetradec-2-enoyl-[acp] => Tetradecanoyl-[acp]. Tetradecanoyl-[acp] + NAD+ <=> trans-Tetradec-2-enoyl-[acp] + NADH + H+ (R04966, EC 1.3.1.9). Catalysed by enoyl-[acyl-carrier protein] reductase II: DQ08_08215.
25) Tetradecanoyl-[acp] + Malonyl-[acyl-carrier protein] => 3-Oxohexadecanoyl-[acp]. Tetradecanoyl-[acp] + Malonyl-[acyl-carrier protein] <=> 3-Oxohexadecanoyl-[acp] + CO2 + Acyl-carrier protein (R04968, EC 2.3.1.179). Catalysed by 3-oxoacyl-[acyl-carrier-protein] synthase II: DQ08_08200.
26) 3-Oxohexadecanoyl-[acp] => (3R)-3-Hydroxypalmitoyl-[acyl-carrier protein]. (3R)-3-Hydroxypalmitoyl-[acyl-carrier protein] + NADP+ <=> 3-Oxohexadecanoyl-[acp] + NADPH + H+ (R04543, EC 1.1.1.100). Catalysed by 3-oxoacyl-[acyl-carrier protein] reductase: fabG, DQ08_08205.
27) (3R)-3-Hydroxypalmitoyl-[acyl-carrier protein] => trans-Hexadec-2-enoyl-[acp]. (3R)-3-Hydroxypalmitoyl-[acyl-carrier protein] <=> trans-Hexadec-2-enoyl-[acp] + H2O (R04544, EC 4.2.1.59). Catalysed by 3-hydroxyacyl-[acyl-carrier-protein] dehydratase: DQ08_08190.
28) trans-Hexadec-2-enoyl-[acp] => Hexadecanoyl-[acp]. Hexadecanoyl-[acp] + NAD+ <=> trans-Hexadec-2-enoyl-[acp] + NADH + H+ (R04969, EC 1.3.1.9). Catalysed by enoyl-[acyl-carrier protein] reductase II: DQ08_08215.

Fatty acid biosynthesis, initiation (module M00082, complete in this genome):
1) Acetyl-CoA => Malonyl-CoA. ATP + Acetyl-CoA + HCO3- <=> ADP + Orthophosphate + Malonyl-CoA (R00742, EC 6.4.1.2). Catalysed by acetyl-CoA carboxylase, biotin carboxylase subunit: DQ08_08185; acetyl-CoA carboxylase carboxyl transferase subunit alpha: DQ08_08175; acetyl-CoA carboxylase carboxyl transferase subunit beta: DQ08_08180; acetyl-CoA carboxylase biotin carboxyl carrier protein: DQ08_08195.
2) Malonyl-CoA => Malonyl-[acyl-carrier protein]. Malonyl-CoA + Acyl-carrier protein <=> CoA + Malonyl-[acyl-carrier protein] (R01626, EC 2.3.1.39). Catalysed by [acyl-carrier-protein] S-malonyltransferase: DQ08_08210.
3) From the substrate of step 1: Acetyl-CoA => Acetyl-[acyl-carrier protein]. Reaction R01624. No gene is listed for this step.
4) Acetyl-[acyl-carrier protein] + Malonyl-[acyl-carrier protein] => Acetoacetyl-[acp]. Reaction R04355 (DQ08_08200), as in step 1 of module M00083.
- Alternative to steps 3-4: Acetyl-CoA + Malonyl-[acyl-carrier protein] => Acetoacetyl-[acp]. Acetyl-CoA + Malonyl-[acyl-carrier protein] <=> Acetoacetyl-[acp] + CoA + CO2 (R10707, EC 2.3.1.180). Catalysed by 3-oxoacyl-[acyl-carrier-protein] synthase III: DQ08_08225.

Further reactions:
- (S)-3-Hydroxyhexadecanoyl-CoA <=> 3-Oxopalmitoyl-CoA. (S)-3-Hydroxyhexadecanoyl-CoA + NAD+ <=> 3-Oxopalmitoyl-CoA + NADH + H+ (R04737, EC 1.1.1.35). Catalysed by 3-hydroxyacyl-CoA dehydrogenase: DQ08_03385.
- 3-Oxopalmitoyl-CoA <=> Tetradecanoyl-CoA + Acetyl-CoA. Tetradecanoyl-CoA + Acetyl-CoA <=> CoA + 3-Oxopalmitoyl-CoA (R03991, EC 2.3.1.16). Catalysed by acetyl-CoA acyltransferase: DQ08_03390.
- (S)-3-Hydroxytetradecanoyl-CoA <=> 3-Oxotetradecanoyl-CoA. (S)-3-Hydroxytetradecanoyl-CoA + NAD+ <=> 3-Oxotetradecanoyl-CoA + NADH (R04739, EC 1.1.1.35). Catalysed by 3-hydroxyacyl-CoA dehydrogenase: DQ08_03385.
- 3-Oxotetradecanoyl-CoA <=> Lauroyl-CoA + Acetyl-CoA. Lauroyl-CoA + Acetyl-CoA <=> CoA + 3-Oxotetradecanoyl-CoA (R03858, EC 2.3.1.16). Catalysed by acetyl-CoA acyltransferase: DQ08_03390.
- (S)-3-Hydroxydodecanoyl-CoA <=> 3-Oxododecanoyl-CoA. (S)-3-Hydroxydodecanoyl-CoA + NAD+ <=> 3-Oxododecanoyl-CoA + NADH + H+ (R04741, EC 1.1.1.35). Catalysed by 3-hydroxyacyl-CoA dehydrogenase: DQ08_03385.
- 3-Oxododecanoyl-CoA <=> Decanoyl-CoA + Acetyl-CoA. Decanoyl-CoA + Acetyl-CoA <=> CoA + 3-Oxododecanoyl-CoA (R04742, EC 2.3.1.16). Catalysed by acetyl-CoA acyltransferase: DQ08_03390.
- (S)-Hydroxydecanoyl-CoA <=> 3-Oxodecanoyl-CoA. (S)-Hydroxydecanoyl-CoA + NAD+ <=> 3-Oxodecanoyl-CoA + NADH + H+ (R04743, EC 1.1.1.35). Catalysed by 3-hydroxyacyl-CoA dehydrogenase: DQ08_03385.
- 3-Oxodecanoyl-CoA <=> Octanoyl-CoA + Acetyl-CoA. Octanoyl-CoA + Acetyl-CoA <=> CoA + 3-Oxodecanoyl-CoA (R03778, EC 2.3.1.16). Catalysed by acetyl-CoA acyltransferase: DQ08_03390.
- (S)-3-Hydroxyoctanoyl-CoA <=> 3-Oxooctanoyl-CoA. (S)-3-Hydroxyoctanoyl-CoA + NAD+ <=> 3-Oxooctanoyl-CoA + NADH + H+ (R04745, EC 1.1.1.35). Catalysed by 3-hydroxyacyl-CoA dehydrogenase: DQ08_03385.
- 3-Oxooctanoyl-CoA <=> Hexanoyl-CoA + Acetyl-CoA. Hexanoyl-CoA + Acetyl-CoA <=> CoA + 3-Oxooctanoyl-CoA (R04747, EC 2.3.1.16). Catalysed by acetyl-CoA acyltransferase: DQ08_03390.
- (S)-Hydroxyhexanoyl-CoA <=> 3-Oxohexanoyl-CoA. (S)-Hydroxyhexanoyl-CoA + NAD+ <=> 3-Oxohexanoyl-CoA + NADH + H+ (R04748, EC 1.1.1.35). Catalysed by 3-hydroxyacyl-CoA dehydrogenase: DQ08_03385.
- 3-Oxohexanoyl-CoA <=> Butanoyl-CoA + Acetyl-CoA. Acetyl-CoA + Butanoyl-CoA <=> CoA + 3-Oxohexanoyl-CoA (R01177, EC 2.3.1.16). Catalysed by acetyl-CoA acyltransferase: DQ08_03390.
- (S)-3-Hydroxybutanoyl-CoA <=> Acetoacetyl-CoA. (S)-3-Hydroxybutanoyl-CoA + NAD+ <=> Acetoacetyl-CoA + NADH + H+ (R01975, EC 1.1.1.35). Catalysed by 3-hydroxyacyl-CoA dehydrogenase: DQ08_03385.
- Acetoacetyl-CoA <=> Acetyl-CoA. 2 Acetyl-CoA <=> CoA + Acetoacetyl-CoA (R00238, EC 2.3.1.16). Catalysed by acetyl-CoA acyltransferase: DQ08_03390.
- Hexadecanoic acid => Palmitoyl-CoA. ATP + Hexadecanoic acid + CoA <=> AMP + Palmitoyl-CoA + Diphosphate (R01280, EC 6.2.1.3). Catalysed by long-chain-fatty-acid---CoA ligase: DQ08_03370.
- Hexadecanoyl-[acp] => 3-Oxostearoyl-[acp]. Hexadecanoyl-[acp] + Malonyl-[acyl-carrier protein] <=> 3-Oxostearoyl-[acp] + Acyl-carrier protein + CO2 (R07762, EC 2.3.1.179). Catalysed by 3-oxoacyl-[acyl-carrier-protein] synthase II: DQ08_08200.
- 3-Oxostearoyl-[acp] => (3R)-3-Hydroxyoctadecanoyl-[acyl-carrier protein]. 3-Oxostearoyl-[acp] + NADPH + H+ <=> (3R)-3-Hydroxyoctadecanoyl-[acyl-carrier protein] + NADP+ (R07763, EC 1.1.1.100). Catalysed by 3-oxoacyl-[acyl-carrier protein] reductase: fabG, DQ08_08205.
- (3R)-3-Hydroxyoctadecanoyl-[acyl-carrier protein] => (2E)-Octadecenoyl-[acp]. (3R)-3-Hydroxyoctadecanoyl-[acyl-carrier protein] <=> (2E)-Octadecenoyl-[acp] + H2O (R07764, EC 2.3.1.-, 4.2.1.-). Catalysed by 3-hydroxyacyl-[acyl-carrier-protein] dehydratase: DQ08_08190.
- (2E)-Octadecenoyl-[acp] => Octadecanoyl-[acyl-carrier protein]. (2E)-Octadecenoyl-[acp] + NADH + H+ <=> Octadecanoyl-[acyl-carrier protein] + NAD+ (R07765, EC 1.3.1.9). Catalysed by enoyl-[acyl-carrier protein] reductase II: DQ08_08215.

Modules complete in this genome:
- beta-Oxidation, acyl-CoA synthesis (M00086)
- Fatty acid biosynthesis, initiation (M00082)
- Fatty acid biosynthesis, elongation (M00083)
